One subsystem of SRR9206189.asm1 (Gibbons-Lab/2021_microbiome_course_data), a genome-scale metabolic model of an organism or community that the file does not name: 7 reactions and 6 genes.
The model file names no subsystems; reactions are grouped by the subsystem or pathway that their identifiers have in BiGG, VMH, KEGG or MetaCyc, so a group may be only a fragment of its pathway.

- 4-Aminobutanoate [periplasm] + ATP [cytosol] + H2O [cytosol] -> 4-Aminobutanoate [cytosol] + ADP [cytosol] + H+ [cytosol] + Phosphate [cytosol]. GABA transport via ABC system  periplasm, encoded by k141_9_6.
- L-alanine-L-glutamate [periplasm] + ATP [cytosol] + H2O [cytosol] -> L-alanine-L-glutamate [cytosol] + ADP [cytosol] + H+ [cytosol] + Phosphate [cytosol]. L Alaninylglutamate  LalaLglu  transport via ABC system  periplasm, encoded by k141_51_138.
- ATP [cytosol] + L-Carnosine [periplasm] + H2O [cytosol] -> ADP [cytosol] + L-Carnosine [cytosol] + H+ [cytosol] + Phosphate [cytosol]. Carnosine transport via ABC system  periplasm, encoded by k141_51_138.
- ATP [cytosol] + H2O [cytosol] + Phenylacetaldehyde [periplasm] -> ADP [cytosol] + H+ [cytosol] + Phenylacetaldehyde [cytosol] + Phosphate [cytosol]. Phenylacetaldehyde transport via ABC system  periplasm, encoded by k141_125_28.
- ATP [cytosol] + H2O [cytosol] + Phenethylamine [periplasm] -> ADP [cytosol] + H+ [cytosol] + Phenethylamine [cytosol] + Phosphate [cytosol]. Phenyl ethylamine transport via ABC system  periplasm, encoded by k141_125_28.
- ATP [cytosol] + H2O [cytosol] + Siroheme [periplasm] -> ADP [cytosol] + H+ [cytosol] + Phosphate [cytosol] + Siroheme [cytosol]. Siroheme transport via ABC system  periplasm to cytosol, encoded by k141_3_86 and k141_99_264.
- ATP [cytosol] + H2O [cytosol] + Urea [periplasm] -> ADP [cytosol] + H+ [cytosol] + Phosphate [cytosol] + Urea [cytosol]. Urea transport via ABC system (periplasm), encoded by k141_3_33.

Subsystem: Transport, ABC system